One subsystem of AGORA2 Streptococcus agalactiae GB00654, a genome-scale metabolic model of Streptococcus agalactiae GB00654, version 2.01: 19 reactions and 24 genes.

- D-Arabinonate ⇌ 2-Dehydro-3-deoxy-D-xylonate + Water in the cytosol. D-Arabinonate hydro-lyase, encoded by WP_001270884.1.
- L-arabinitol + Nicotinamide adenine dinucleotide phosphate ⇌ L-arabinose + proton + Nicotinamide adenine dinucleotide phosphate - reduced in the cytosol. L-arabinitol:NADP oxidoreductase (EC 1.1.1.21), encoded by SAG0337_RS120345. MetaNetX MNXR757.
- L-arabinose ⇌ L-Ribulose in the cytosol. L-arabinose isomerase (EC 5.3.1.4), encoded by WP_001294265.1 or SAG0337_RS117445 or SAG0337_RS117610. MetaNetX MNXR5440.
- 2-Deoxy-D-gluconate + Nicotinamide adenine dinucleotide ⇌ 3-Dehydro-2-deoxy-D-gluconate + proton + Nicotinamide adenine dinucleotide - reduced in the cytosol. 2-deoxy-D-gluconate 3-dehydrogenase, encoded by SAG0337_RS113970.
- hydrogenphosphate + GDP-L-galactose ⇌ D-galactopyranose 1-phosphate + GDP + proton in the cytosol. GDP-L-galactose phosphorylase, encoded by QOR44_RS06580.
- D-gluconate + Nicotinamide adenine dinucleotide ⇌ 5-Dehydro-D-gluconate + proton + Nicotinamide adenine dinucleotide - reduced in the cytosol. D-Gluconate:NAD+ 5-oxidoreductase, encoded by dhuD.
- gamma-D-Galactonolactone + Water ⇌ D-Galactonate + proton in the cytosol. D-Galactono-1,4-lactone hydroxyacylhydrolase, encoded by WP_000240199.1.
- ATP + D-Galacturonate ⇌ ADP + D-Galacturonate 1-phosphate in the cytosol. ATP:D-galacturonate 1-phosphotransferase, encoded by WP_001227819.1.
- D-glucuronate ⇌ D-Fructuronate in the cytosol. glucuronate isomerase (D-glucuronate) (EC 5.3.1.12), encoded by SAG0337_RS111210 or WP_000885295.1. MetaNetX MNXR2849.
- D-Mannonate + Nicotinamide adenine dinucleotide ⇌ D-Fructuronate + proton + Nicotinamide adenine dinucleotide - reduced in the cytosol. Mannonate oxidoreductase (EC 1.1.1.57), encoded by SAG0337_RS111220. MetaNetX MNXR3421.
- D-Galacturonate ⇌ D-Tagaturonate in the cytosol. glucuronate isomerase (D-galacturonate) (EC 5.3.1.12), encoded by WP_000885295.1 or SAG0337_RS111210. MetaNetX MNXR84894.
- D-Mannonate → 2-Dehydro-3-deoxy-D-gluconate + Water in the cytosol. D-mannonate hydrolyase (EC 4.2.1.8), encoded by SAG0337_RS111215 or WP_000426045.1. MetaNetX MNXR3617.
- 2-Dehydro-3-deoxy-D-gluconate + ATP → 2-Dehydro-3-deoxy-D-gluconate 6-phosphate + ADP + proton in the cytosol. 2-dehydro-3-deoxygluconokinase (EC 2.7.1.178, 2.7.1.45), encoded by (SAG0337_RS113960 or SAG0337_RS111190) or SAG0337_RS111885.
- 2-Dehydro-3-deoxy-D-gluconate + Nicotinamide adenine dinucleotide ⇌ 2,5-Diketo-3-deoxy-D-gluconate + proton + Nicotinamide adenine dinucleotide - reduced in the cytosol. 2-deoxy-D-gluconate 3-dehydrogenase, encoded by SAG0337_RS113970.
- L-Ribulose 5-phosphate ⇌ L-Xylulose 5-phosphate in the cytosol. L-ribulose-5-phosphate 3-epimerase (EC 5.1.3.22, 5.-.-.-), encoded by 1154928.3.588_38.peg. MetaNetX MNXR5347.
- L-Ribulose 5-phosphate ⇌ D-xylulose 5-phosphate(2-) in the cytosol. L-ribulose-phosphate 4-epimerase (EC 5.1.3.4), encoded by SAG0337_RS114405 or QOR44_RS08815. MetaNetX MNXR4588.
- L-Xylulose 1-phosphate → Dihydroxyacetone phosphate + glycolaldehyde in the cytosol. Rhamnulose-1-phosphate aldolase (xylulose-1-phosphate) (EC 4.1.2.19), encoded by SAG0337_RS114460. MetaNetX MNXR55400.
- UDPglucose ⇌ Water + UDP-4-dehydro-6-deoxy-D-glucose in the cytosol. UDP-glucose 4,6-hydro-lyase (UDP-4-dehydro-6-deoxy-D-glucose-forming), encoded by SAG0337_RS111215 or WP_000426045.1.
- aldehydo-D-xylose ⇌ D-xylulose in the cytosol. xylose isomerase (EC 5.3.1.5), encoded by QOR44_RS02235 or SAG0337_RS120585. MetaNetX MNXR93714.

Subsystem: Pentose and glucuronate interconversions